Vitamin B6 metabolism in Levilactobacillus brevis
Subsystem of Lactobacillus brevis strain 100D8 (Tjmoutinho/Lactobacillus), a genome-scale metabolic model of Levilactobacillus brevis. It holds 5 reactions and 2 genes.
The model file names no subsystems; reactions are grouped by the subsystem or pathway that their identifiers have in BiGG, VMH, KEGG or MetaCyc, so a group may be only a fragment of its pathway.

1. D-erythrose 4-phosphate:NAD+ oxidoreductase (rxn01331_c), EC 1.2.1.72
   H2O + NAD + D-Erythrose4-phosphate → NADH + 2 H+ + 4-Phosphoerythronate  (cytosol)
   Genes: 1580__SBML_DOTySBML_DOT__peg_._1506

2. ATP:pyridoxal 5'-phosphotransferase (rxn00124_c), EC 2.7.1.35
   ATP + Pyridoxal ⇌ ADP + Pyridoxal phosphate + H+  (cytosol)
   Genes: 1580__SBML_DOTySBML_DOT__peg_._1397

3. ATP:pyridoxine 5'-phosphotransferase (rxn01396_c), EC 2.7.1.-, 2.7.1.35
   ATP + Pyridoxol ⇌ ADP + H+ + Pyridoxine phosphate  (cytosol)
   Genes: 1580__SBML_DOTySBML_DOT__peg_._1397

4. ATP:pyridoxal 5'-phosphotransferase (rxn01807_c), EC 2.7.1.35
   ATP + PM ⇌ ADP + H+ + Pyridoxamine phosphate  (cytosol)
   Genes: 1580__SBML_DOTySBML_DOT__peg_._1397

5. Pyridoxal 5-phosphate synthase (rxn05144_c)
   L-Glutamine + Glyceraldehyde3-phosphate + D-Ribulose5-phosphate → 3 H2O + Phosphate + Pyridoxal phosphate + L-Glutamate + H+  (cytosol)